spirilloxanthin and 2,2'-diketo-spirilloxanthin biosynthesis in Roseicyclus elongatus
Subsystem of Roseibacterium-elongatum (paromita98/RECONSTRUCTION-OF-GENOME-SCALE-METABOLIC-MODEL), a genome-scale metabolic model of Roseicyclus elongatus. It holds 8 reactions and 1 gene.

reaction | equation | compartment | EC | gene rule | PMID
rxn07347_c0: lycopene hydro-lyase (1-hydroxy-1,2-dihydrolycopene-forming) | H2O + gamma-Carotene => 1'-Hydroxy-gamma-carotene | cytosol | 4.2.1.131 | NZ_CP004372_1_1062845_1062018 | -
rxn07350_c0: lycopene hydro-lyase (1-hydroxy-1,2-dihydrolycopene-forming) | H2O + Lycopene => Rhodopin | cytosol | 4.2.1.131 | NZ_CP004372_1_1062845_1062018 | -
rxn07353_c0: lycopene hydro-lyase (1-hydroxy-1,2-dihydrolycopene-forming) | H2O + Anhydrorhodovibrin <=> Rhodovibrin | cytosol | 4.2.1.131 | NZ_CP004372_1_1062845_1062018 | -
rxn07359_c0: lycopene hydro-lyase (1-hydroxy-1,2-dihydrolycopene-forming) | H2O + 3,4-Dihydroanhydrorhodovibrin <=> 3',4'-Dihydrorhodovibrin | cytosol | 4.2.1.131 | NZ_CP004372_1_1062845_1062018 | -
rxn07363_c0: lycopene hydro-lyase (1-hydroxy-1,2-dihydrolycopene-forming) | H2O + Neurosporene => Chloroxanthin | cytosol | 4.2.1.131 | NZ_CP004372_1_1062845_1062018 | -
rxn07367_c0: lycopene hydro-lyase (1-hydroxy-1,2-dihydrolycopene-forming) | H2O + Spheroidene <=> Hydroxyspheroidene | cytosol | 4.2.1.131 | NZ_CP004372_1_1062845_1062018 | -
rxn07370_c0: lycopene hydro-lyase (1-hydroxy-1,2-dihydrolycopene-forming) | H2O + Spheroidenone <=> Hydroxyspheroidenone | cytosol | 4.2.1.131 | NZ_CP004372_1_1062845_1062018 | -
rxn07374_c0: lycopene hydro-lyase (1-hydroxy-1,2-dihydrolycopene-forming) | H2O + Chlorobactene => Hydroxychlorobactene | cytosol | 4.2.1.131 | NZ_CP004372_1_1062845_1062018 | -